Reactions with no subsystem in Saccharomyces cerevisiae S288C (part 86 of 120)
Subsystem of modelSCE_galactosidase (edkerk/pcSecYeastSpecies), a genome-scale metabolic model of Saccharomyces cerevisiae S288C. It holds 21264 reactions and 874 genes.

reaction | equation | compartment | EC | gene rule | PMID
r_YER069W_peptide_translation | 3458 H2O + 1729 ATP + 1729 GTP + 67 Ala-tRNA(Ala) + 36 Arg-tRNA(Arg) + 48 Asn-tRNA(Asn) + 45 Asp-tRNA(Asp) + 8 Cys-tRNA(Cys) + 28 Gln-tRNA(Gln) + 48 Glu-tRNA(Glu) + 62 Gly-tRNA(Gly) + 15 His-tRNA(His) + 64 Ile-tRNA(Ile) + 79 Leu-tRNA(Leu) + 62 Lys-tRNA(Lys) + 10 Met-tRNA(Met) + 30 Phe-tRNA(Phe) + 34 Pro-tRNA(Pro) + 76 Ser-tRNA(Ser) + 42 Thr-tRNA(Thr) + 8 Trp-tRNA(Trp) + 33 Tyr-tRNA(Tyr) + 69 Val-tRNA(Val) → 3458 H+ + 3458 phosphate + 1729 ADP + 1729 GDP + 67 tRNA(Ala) + 36 tRNA(Arg) + 48 tRNA(Asn) + 45 tRNA(Asp) + 8 tRNA(Cys) + 28 tRNA(Gln) + 48 tRNA(Glu) + 62 tRNA(Gly) + 15 tRNA(His) + 64 tRNA(Ile) + 79 tRNA(Leu) + 62 tRNA(Lys) + 10 tRNA(Met) + 30 tRNA(Phe) + 34 tRNA(Pro) + 76 tRNA(Ser) + 42 tRNA(Thr) + 8 tRNA(Trp) + 33 tRNA(Tyr) + 69 tRNA(Val) + YER069W_peptide | cytoplasm | - | - | -
r_YER070W_peptide_translation | 3558 H2O + 1779 ATP + 1779 GTP + 77 Ala-tRNA(Ala) + 42 Arg-tRNA(Arg) + 43 Asn-tRNA(Asn) + 50 Asp-tRNA(Asp) + 14 Cys-tRNA(Cys) + 32 Gln-tRNA(Gln) + 58 Glu-tRNA(Glu) + 50 Gly-tRNA(Gly) + 17 His-tRNA(His) + 59 Ile-tRNA(Ile) + 69 Leu-tRNA(Leu) + 53 Lys-tRNA(Lys) + 28 Met-tRNA(Met) + 31 Phe-tRNA(Phe) + 43 Pro-tRNA(Pro) + 64 Ser-tRNA(Ser) + 58 Thr-tRNA(Thr) + 10 Trp-tRNA(Trp) + 43 Tyr-tRNA(Tyr) + 48 Val-tRNA(Val) → 3558 H+ + 3558 phosphate + 1779 ADP + 1779 GDP + 77 tRNA(Ala) + 42 tRNA(Arg) + 43 tRNA(Asn) + 50 tRNA(Asp) + 14 tRNA(Cys) + 32 tRNA(Gln) + 58 tRNA(Glu) + 50 tRNA(Gly) + 17 tRNA(His) + 59 tRNA(Ile) + 69 tRNA(Leu) + 53 tRNA(Lys) + 28 tRNA(Met) + 31 tRNA(Phe) + 43 tRNA(Pro) + 64 tRNA(Ser) + 58 tRNA(Thr) + 10 tRNA(Trp) + 43 tRNA(Tyr) + 48 tRNA(Val) + YER070W_peptide | cytoplasm | - | - | -
r_YER073W_peptide_translation | 2086 H2O + 1043 ATP + 1043 GTP + 50 Ala-tRNA(Ala) + 20 Arg-tRNA(Arg) + 23 Asn-tRNA(Asn) + 28 Asp-tRNA(Asp) + 6 Cys-tRNA(Cys) + 16 Gln-tRNA(Gln) + 30 Glu-tRNA(Glu) + 42 Gly-tRNA(Gly) + 8 His-tRNA(His) + 33 Ile-tRNA(Ile) + 35 Leu-tRNA(Leu) + 41 Lys-tRNA(Lys) + 9 Met-tRNA(Met) + 24 Phe-tRNA(Phe) + 22 Pro-tRNA(Pro) + 32 Ser-tRNA(Ser) + 33 Thr-tRNA(Thr) + 6 Trp-tRNA(Trp) + 15 Tyr-tRNA(Tyr) + 48 Val-tRNA(Val) → 2086 H+ + 2086 phosphate + 1043 ADP + 1043 GDP + 50 tRNA(Ala) + 20 tRNA(Arg) + 23 tRNA(Asn) + 28 tRNA(Asp) + 6 tRNA(Cys) + 16 tRNA(Gln) + 30 tRNA(Glu) + 42 tRNA(Gly) + 8 tRNA(His) + 33 tRNA(Ile) + 35 tRNA(Leu) + 41 tRNA(Lys) + 9 tRNA(Met) + 24 tRNA(Phe) + 22 tRNA(Pro) + 32 tRNA(Ser) + 33 tRNA(Thr) + 6 tRNA(Trp) + 15 tRNA(Tyr) + 48 tRNA(Val) + YER073W_peptide | cytoplasm | - | - | -
r_YER081W_peptide_translation | 1882 H2O + 941 ATP + 941 GTP + 36 Ala-tRNA(Ala) + 13 Arg-tRNA(Arg) + 31 Asn-tRNA(Asn) + 20 Asp-tRNA(Asp) + 5 Cys-tRNA(Cys) + 22 Gln-tRNA(Gln) + 29 Glu-tRNA(Glu) + 29 Gly-tRNA(Gly) + 11 His-tRNA(His) + 41 Ile-tRNA(Ile) + 43 Leu-tRNA(Leu) + 23 Lys-tRNA(Lys) + 11 Met-tRNA(Met) + 13 Phe-tRNA(Phe) + 17 Pro-tRNA(Pro) + 44 Ser-tRNA(Ser) + 29 Thr-tRNA(Thr) + 3 Trp-tRNA(Trp) + 14 Tyr-tRNA(Tyr) + 36 Val-tRNA(Val) → 1882 H+ + 1882 phosphate + 941 ADP + 941 GDP + 36 tRNA(Ala) + 13 tRNA(Arg) + 31 tRNA(Asn) + 20 tRNA(Asp) + 5 tRNA(Cys) + 22 tRNA(Gln) + 29 tRNA(Glu) + 29 tRNA(Gly) + 11 tRNA(His) + 41 tRNA(Ile) + 43 tRNA(Leu) + 23 tRNA(Lys) + 11 tRNA(Met) + 13 tRNA(Phe) + 17 tRNA(Pro) + 44 tRNA(Ser) + 29 tRNA(Thr) + 3 tRNA(Trp) + 14 tRNA(Tyr) + 36 tRNA(Val) + YER081W_peptide | cytoplasm | - | - | -
r_YER086W_peptide_translation | 2310 H2O + 1155 ATP + 1155 GTP + 41 Ala-tRNA(Ala) + 32 Arg-tRNA(Arg) + 26 Asn-tRNA(Asn) + 27 Asp-tRNA(Asp) + 5 Cys-tRNA(Cys) + 23 Gln-tRNA(Gln) + 34 Glu-tRNA(Glu) + 41 Gly-tRNA(Gly) + 18 His-tRNA(His) + 34 Ile-tRNA(Ile) + 55 Leu-tRNA(Leu) + 34 Lys-tRNA(Lys) + 11 Met-tRNA(Met) + 23 Phe-tRNA(Phe) + 27 Pro-tRNA(Pro) + 40 Ser-tRNA(Ser) + 30 Thr-tRNA(Thr) + Trp-tRNA(Trp) + 20 Tyr-tRNA(Tyr) + 55 Val-tRNA(Val) → 2310 H+ + 2310 phosphate + 1155 ADP + 1155 GDP + 41 tRNA(Ala) + 32 tRNA(Arg) + 26 tRNA(Asn) + 27 tRNA(Asp) + 5 tRNA(Cys) + 23 tRNA(Gln) + 34 tRNA(Glu) + 41 tRNA(Gly) + 18 tRNA(His) + 34 tRNA(Ile) + 55 tRNA(Leu) + 34 tRNA(Lys) + 11 tRNA(Met) + 23 tRNA(Phe) + 27 tRNA(Pro) + 40 tRNA(Ser) + 30 tRNA(Thr) + tRNA(Trp) + 20 tRNA(Tyr) + 55 tRNA(Val) + YER086W_peptide | cytoplasm | - | - | -
r_YER087W_peptide_translation | 2310 H2O + 1155 ATP + 1155 GTP + 24 Ala-tRNA(Ala) + 28 Arg-tRNA(Arg) + 35 Asn-tRNA(Asn) + 41 Asp-tRNA(Asp) + 15 Cys-tRNA(Cys) + 22 Gln-tRNA(Gln) + 37 Glu-tRNA(Glu) + 36 Gly-tRNA(Gly) + 13 His-tRNA(His) + 38 Ile-tRNA(Ile) + 56 Leu-tRNA(Leu) + 50 Lys-tRNA(Lys) + 17 Met-tRNA(Met) + 23 Phe-tRNA(Phe) + 20 Pro-tRNA(Pro) + 45 Ser-tRNA(Ser) + 22 Thr-tRNA(Thr) + 10 Trp-tRNA(Trp) + 18 Tyr-tRNA(Tyr) + 27 Val-tRNA(Val) → 2310 H+ + 2310 phosphate + 1155 ADP + 1155 GDP + 24 tRNA(Ala) + 28 tRNA(Arg) + 35 tRNA(Asn) + 41 tRNA(Asp) + 15 tRNA(Cys) + 22 tRNA(Gln) + 37 tRNA(Glu) + 36 tRNA(Gly) + 13 tRNA(His) + 38 tRNA(Ile) + 56 tRNA(Leu) + 50 tRNA(Lys) + 17 tRNA(Met) + 23 tRNA(Phe) + 20 tRNA(Pro) + 45 tRNA(Ser) + 22 tRNA(Thr) + 10 tRNA(Trp) + 18 tRNA(Tyr) + 27 tRNA(Val) + YER087W_peptide | cytoplasm | - | - | -
r_YER090W_peptide_translation | 2034 H2O + 1017 ATP + 1017 GTP + 34 Ala-tRNA(Ala) + 25 Arg-tRNA(Arg) + 22 Asn-tRNA(Asn) + 35 Asp-tRNA(Asp) + 6 Cys-tRNA(Cys) + 21 Gln-tRNA(Gln) + 32 Glu-tRNA(Glu) + 29 Gly-tRNA(Gly) + 12 His-tRNA(His) + 40 Ile-tRNA(Ile) + 45 Leu-tRNA(Leu) + 30 Lys-tRNA(Lys) + 12 Met-tRNA(Met) + 15 Phe-tRNA(Phe) + 29 Pro-tRNA(Pro) + 35 Ser-tRNA(Ser) + 31 Thr-tRNA(Thr) + 2 Trp-tRNA(Trp) + 22 Tyr-tRNA(Tyr) + 31 Val-tRNA(Val) → 2034 H+ + 2034 phosphate + 1017 ADP + 1017 GDP + 34 tRNA(Ala) + 25 tRNA(Arg) + 22 tRNA(Asn) + 35 tRNA(Asp) + 6 tRNA(Cys) + 21 tRNA(Gln) + 32 tRNA(Glu) + 29 tRNA(Gly) + 12 tRNA(His) + 40 tRNA(Ile) + 45 tRNA(Leu) + 30 tRNA(Lys) + 12 tRNA(Met) + 15 tRNA(Phe) + 29 tRNA(Pro) + 35 tRNA(Ser) + 31 tRNA(Thr) + 2 tRNA(Trp) + 22 tRNA(Tyr) + 31 tRNA(Val) + YER090W_peptide | cytoplasm | - | - | -
r_YER091C_peptide_translation | 3074 H2O + 1537 ATP + 1537 GTP + 65 Ala-tRNA(Ala) + 33 Arg-tRNA(Arg) + 34 Asn-tRNA(Asn) + 48 Asp-tRNA(Asp) + 3 Cys-tRNA(Cys) + 30 Gln-tRNA(Gln) + 53 Glu-tRNA(Glu) + 42 Gly-tRNA(Gly) + 12 His-tRNA(His) + 46 Ile-tRNA(Ile) + 69 Leu-tRNA(Leu) + 61 Lys-tRNA(Lys) + 10 Met-tRNA(Met) + 38 Phe-tRNA(Phe) + 38 Pro-tRNA(Pro) + 48 Ser-tRNA(Ser) + 43 Thr-tRNA(Thr) + 9 Trp-tRNA(Trp) + 25 Tyr-tRNA(Tyr) + 61 Val-tRNA(Val) → 3074 H+ + 3074 phosphate + 1537 ADP + 1537 GDP + 65 tRNA(Ala) + 33 tRNA(Arg) + 34 tRNA(Asn) + 48 tRNA(Asp) + 3 tRNA(Cys) + 30 tRNA(Gln) + 53 tRNA(Glu) + 42 tRNA(Gly) + 12 tRNA(His) + 46 tRNA(Ile) + 69 tRNA(Leu) + 61 tRNA(Lys) + 10 tRNA(Met) + 38 tRNA(Phe) + 38 tRNA(Pro) + 48 tRNA(Ser) + 43 tRNA(Thr) + 9 tRNA(Trp) + 25 tRNA(Tyr) + 61 tRNA(Val) + YER091C_peptide | cytoplasm | - | - | -
r_YER099C_peptide_translation | 1278 H2O + 639 ATP + 639 GTP + 27 Ala-tRNA(Ala) + 15 Arg-tRNA(Arg) + 15 Asn-tRNA(Asn) + 23 Asp-tRNA(Asp) + 6 Cys-tRNA(Cys) + 8 Gln-tRNA(Gln) + 15 Glu-tRNA(Glu) + 19 Gly-tRNA(Gly) + 11 His-tRNA(His) + 29 Ile-tRNA(Ile) + 32 Leu-tRNA(Leu) + 17 Lys-tRNA(Lys) + 8 Met-tRNA(Met) + 8 Phe-tRNA(Phe) + 11 Pro-tRNA(Pro) + 23 Ser-tRNA(Ser) + 19 Thr-tRNA(Thr) + 8 Tyr-tRNA(Tyr) + 25 Val-tRNA(Val) → 1278 H+ + 1278 phosphate + 639 ADP + 639 GDP + 27 tRNA(Ala) + 15 tRNA(Arg) + 15 tRNA(Asn) + 23 tRNA(Asp) + 6 tRNA(Cys) + 8 tRNA(Gln) + 15 tRNA(Glu) + 19 tRNA(Gly) + 11 tRNA(His) + 29 tRNA(Ile) + 32 tRNA(Leu) + 17 tRNA(Lys) + 8 tRNA(Met) + 8 tRNA(Phe) + 11 tRNA(Pro) + 23 tRNA(Ser) + 19 tRNA(Thr) + 8 tRNA(Tyr) + 25 tRNA(Val) + YER099C_peptide | cytoplasm | - | - | -
r_YER119C_peptide_translation | 1798 H2O + 899 ATP + 899 GTP + 41 Ala-tRNA(Ala) + 16 Arg-tRNA(Arg) + 15 Asn-tRNA(Asn) + 8 Asp-tRNA(Asp) + 10 Cys-tRNA(Cys) + 12 Gln-tRNA(Gln) + 13 Glu-tRNA(Glu) + 25 Gly-tRNA(Gly) + 10 His-tRNA(His) + 52 Ile-tRNA(Ile) + 61 Leu-tRNA(Leu) + 14 Lys-tRNA(Lys) + 15 Met-tRNA(Met) + 21 Phe-tRNA(Phe) + 21 Pro-tRNA(Pro) + 40 Ser-tRNA(Ser) + 22 Thr-tRNA(Thr) + 3 Trp-tRNA(Trp) + 15 Tyr-tRNA(Tyr) + 35 Val-tRNA(Val) → 1798 H+ + 1798 phosphate + 899 ADP + 899 GDP + 41 tRNA(Ala) + 16 tRNA(Arg) + 15 tRNA(Asn) + 8 tRNA(Asp) + 10 tRNA(Cys) + 12 tRNA(Gln) + 13 tRNA(Glu) + 25 tRNA(Gly) + 10 tRNA(His) + 52 tRNA(Ile) + 61 tRNA(Leu) + 14 tRNA(Lys) + 15 tRNA(Met) + 21 tRNA(Phe) + 21 tRNA(Pro) + 40 tRNA(Ser) + 22 tRNA(Thr) + 3 tRNA(Trp) + 15 tRNA(Tyr) + 35 tRNA(Val) + YER119C_peptide | cytoplasm | - | - | -
r_YER141W_peptide_translation | 1950 H2O + 975 ATP + 975 GTP + 36 Ala-tRNA(Ala) + 27 Arg-tRNA(Arg) + 16 Asn-tRNA(Asn) + 9 Asp-tRNA(Asp) + 3 Cys-tRNA(Cys) + 15 Gln-tRNA(Gln) + 22 Glu-tRNA(Glu) + 31 Gly-tRNA(Gly) + 10 His-tRNA(His) + 30 Ile-tRNA(Ile) + 61 Leu-tRNA(Leu) + 35 Lys-tRNA(Lys) + 17 Met-tRNA(Met) + 23 Phe-tRNA(Phe) + 22 Pro-tRNA(Pro) + 42 Ser-tRNA(Ser) + 30 Thr-tRNA(Thr) + 15 Trp-tRNA(Trp) + 10 Tyr-tRNA(Tyr) + 33 Val-tRNA(Val) → 1950 H+ + 1950 phosphate + 975 ADP + 975 GDP + 36 tRNA(Ala) + 27 tRNA(Arg) + 16 tRNA(Asn) + 9 tRNA(Asp) + 3 tRNA(Cys) + 15 tRNA(Gln) + 22 tRNA(Glu) + 31 tRNA(Gly) + 10 tRNA(His) + 30 tRNA(Ile) + 61 tRNA(Leu) + 35 tRNA(Lys) + 17 tRNA(Met) + 23 tRNA(Phe) + 22 tRNA(Pro) + 42 tRNA(Ser) + 30 tRNA(Thr) + 15 tRNA(Trp) + 10 tRNA(Tyr) + 33 tRNA(Val) + YER141W_peptide | cytoplasm | - | - | -
r_YER152C_peptide_translation | 1778 H2O + 889 ATP + 889 GTP + 32 Ala-tRNA(Ala) + 24 Arg-tRNA(Arg) + 26 Asn-tRNA(Asn) + 22 Asp-tRNA(Asp) + 6 Cys-tRNA(Cys) + 13 Gln-tRNA(Gln) + 25 Glu-tRNA(Glu) + 31 Gly-tRNA(Gly) + 10 His-tRNA(His) + 34 Ile-tRNA(Ile) + 40 Leu-tRNA(Leu) + 19 Lys-tRNA(Lys) + 14 Met-tRNA(Met) + 20 Phe-tRNA(Phe) + 23 Pro-tRNA(Pro) + 34 Ser-tRNA(Ser) + 33 Thr-tRNA(Thr) + 3 Trp-tRNA(Trp) + 20 Tyr-tRNA(Tyr) + 15 Val-tRNA(Val) → 1778 H+ + 1778 phosphate + 889 ADP + 889 GDP + 32 tRNA(Ala) + 24 tRNA(Arg) + 26 tRNA(Asn) + 22 tRNA(Asp) + 6 tRNA(Cys) + 13 tRNA(Gln) + 25 tRNA(Glu) + 31 tRNA(Gly) + 10 tRNA(His) + 34 tRNA(Ile) + 40 tRNA(Leu) + 19 tRNA(Lys) + 14 tRNA(Met) + 20 tRNA(Phe) + 23 tRNA(Pro) + 34 tRNA(Ser) + 33 tRNA(Thr) + 3 tRNA(Trp) + 20 tRNA(Tyr) + 15 tRNA(Val) + YER152C_peptide | cytoplasm | - | - | -
r_YER163C_peptide_translation | 934 H2O + 467 ATP + 467 GTP + 16 Ala-tRNA(Ala) + 14 Arg-tRNA(Arg) + 12 Asn-tRNA(Asn) + 9 Asp-tRNA(Asp) + 8 Gln-tRNA(Gln) + 21 Glu-tRNA(Glu) + 15 Gly-tRNA(Gly) + 11 His-tRNA(His) + 16 Ile-tRNA(Ile) + 20 Leu-tRNA(Leu) + 8 Lys-tRNA(Lys) + 4 Met-tRNA(Met) + 4 Phe-tRNA(Phe) + 14 Pro-tRNA(Pro) + 12 Ser-tRNA(Ser) + 16 Thr-tRNA(Thr) + 2 Trp-tRNA(Trp) + 14 Tyr-tRNA(Tyr) + 17 Val-tRNA(Val) → 934 H+ + 934 phosphate + 467 ADP + 467 GDP + 16 tRNA(Ala) + 14 tRNA(Arg) + 12 tRNA(Asn) + 9 tRNA(Asp) + 8 tRNA(Gln) + 21 tRNA(Glu) + 15 tRNA(Gly) + 11 tRNA(His) + 16 tRNA(Ile) + 20 tRNA(Leu) + 8 tRNA(Lys) + 4 tRNA(Met) + 4 tRNA(Phe) + 14 tRNA(Pro) + 12 tRNA(Ser) + 16 tRNA(Thr) + 2 tRNA(Trp) + 14 tRNA(Tyr) + 17 tRNA(Val) + YER163C_peptide | cytoplasm | - | - | -
r_YER170W_peptide_translation | 906 H2O + 453 ATP + 453 GTP + 12 Ala-tRNA(Ala) + 13 Arg-tRNA(Arg) + 6 Asn-tRNA(Asn) + 14 Asp-tRNA(Asp) + 9 Gln-tRNA(Gln) + 14 Glu-tRNA(Glu) + 15 Gly-tRNA(Gly) + 3 His-tRNA(His) + 14 Ile-tRNA(Ile) + 34 Leu-tRNA(Leu) + 18 Lys-tRNA(Lys) + 3 Met-tRNA(Met) + 5 Phe-tRNA(Phe) + 13 Pro-tRNA(Pro) + 17 Ser-tRNA(Ser) + 17 Thr-tRNA(Thr) + 2 Trp-tRNA(Trp) + 8 Tyr-tRNA(Tyr) + 9 Val-tRNA(Val) → 906 H+ + 906 phosphate + 453 ADP + 453 GDP + 12 tRNA(Ala) + 13 tRNA(Arg) + 6 tRNA(Asn) + 14 tRNA(Asp) + 9 tRNA(Gln) + 14 tRNA(Glu) + 15 tRNA(Gly) + 3 tRNA(His) + 14 tRNA(Ile) + 34 tRNA(Leu) + 18 tRNA(Lys) + 3 tRNA(Met) + 5 tRNA(Phe) + 13 tRNA(Pro) + 17 tRNA(Ser) + 17 tRNA(Thr) + 2 tRNA(Trp) + 8 tRNA(Tyr) + 9 tRNA(Val) + YER170W_peptide | cytoplasm | - | - | -
r_YER174C_peptide_translation | 982 H2O + 491 ATP + 491 GTP + 18 Ala-tRNA(Ala) + 8 Arg-tRNA(Arg) + 9 Asn-tRNA(Asn) + 16 Asp-tRNA(Asp) + 2 Cys-tRNA(Cys) + 15 Gln-tRNA(Gln) + 26 Glu-tRNA(Glu) + 10 Gly-tRNA(Gly) + 3 His-tRNA(His) + 17 Ile-tRNA(Ile) + 19 Leu-tRNA(Leu) + 16 Lys-tRNA(Lys) + 5 Met-tRNA(Met) + 16 Phe-tRNA(Phe) + 11 Pro-tRNA(Pro) + 22 Ser-tRNA(Ser) + 10 Thr-tRNA(Thr) + 2 Trp-tRNA(Trp) + 4 Tyr-tRNA(Tyr) + 16 Val-tRNA(Val) → 982 H+ + 982 phosphate + 491 ADP + 491 GDP + 18 tRNA(Ala) + 8 tRNA(Arg) + 9 tRNA(Asn) + 16 tRNA(Asp) + 2 tRNA(Cys) + 15 tRNA(Gln) + 26 tRNA(Glu) + 10 tRNA(Gly) + 3 tRNA(His) + 17 tRNA(Ile) + 19 tRNA(Leu) + 16 tRNA(Lys) + 5 tRNA(Met) + 16 tRNA(Phe) + 11 tRNA(Pro) + 22 tRNA(Ser) + 10 tRNA(Thr) + 2 tRNA(Trp) + 4 tRNA(Tyr) + 16 tRNA(Val) + YER174C_peptide | cytoplasm | - | - | -
r_YER175C_peptide_translation | 1202 H2O + 601 ATP + 601 GTP + 16 Ala-tRNA(Ala) + 15 Arg-tRNA(Arg) + 7 Asn-tRNA(Asn) + 28 Asp-tRNA(Asp) + 3 Cys-tRNA(Cys) + 12 Gln-tRNA(Gln) + 19 Glu-tRNA(Glu) + 14 Gly-tRNA(Gly) + 7 His-tRNA(His) + 16 Ile-tRNA(Ile) + 20 Leu-tRNA(Leu) + 27 Lys-tRNA(Lys) + 8 Met-tRNA(Met) + 17 Phe-tRNA(Phe) + 15 Pro-tRNA(Pro) + 24 Ser-tRNA(Ser) + 14 Thr-tRNA(Thr) + 7 Trp-tRNA(Trp) + 14 Tyr-tRNA(Tyr) + 17 Val-tRNA(Val) → 1202 H+ + 1202 phosphate + 601 ADP + 601 GDP + 16 tRNA(Ala) + 15 tRNA(Arg) + 7 tRNA(Asn) + 28 tRNA(Asp) + 3 tRNA(Cys) + 12 tRNA(Gln) + 19 tRNA(Glu) + 14 tRNA(Gly) + 7 tRNA(His) + 16 tRNA(Ile) + 20 tRNA(Leu) + 27 tRNA(Lys) + 8 tRNA(Met) + 17 tRNA(Phe) + 15 tRNA(Pro) + 24 tRNA(Ser) + 14 tRNA(Thr) + 7 tRNA(Trp) + 14 tRNA(Tyr) + 17 tRNA(Val) + YER175C_peptide | cytoplasm | - | - | -
r_YER178W_peptide_translation | 1686 H2O + 843 ATP + 843 GTP + 40 Ala-tRNA(Ala) + 22 Arg-tRNA(Arg) + 10 Asn-tRNA(Asn) + 22 Asp-tRNA(Asp) + 7 Cys-tRNA(Cys) + 14 Gln-tRNA(Gln) + 26 Glu-tRNA(Glu) + 39 Gly-tRNA(Gly) + 8 His-tRNA(His) + 20 Ile-tRNA(Ile) + 33 Leu-tRNA(Leu) + 29 Lys-tRNA(Lys) + 18 Met-tRNA(Met) + 16 Phe-tRNA(Phe) + 18 Pro-tRNA(Pro) + 28 Ser-tRNA(Ser) + 24 Thr-tRNA(Thr) + 3 Trp-tRNA(Trp) + 21 Tyr-tRNA(Tyr) + 23 Val-tRNA(Val) → 1686 H+ + 1686 phosphate + 843 ADP + 843 GDP + 40 tRNA(Ala) + 22 tRNA(Arg) + 10 tRNA(Asn) + 22 tRNA(Asp) + 7 tRNA(Cys) + 14 tRNA(Gln) + 26 tRNA(Glu) + 39 tRNA(Gly) + 8 tRNA(His) + 20 tRNA(Ile) + 33 tRNA(Leu) + 29 tRNA(Lys) + 18 tRNA(Met) + 16 tRNA(Phe) + 18 tRNA(Pro) + 28 tRNA(Ser) + 24 tRNA(Thr) + 3 tRNA(Trp) + 21 tRNA(Tyr) + 23 tRNA(Val) + YER178W_peptide | cytoplasm | - | - | -
r_YER183C_peptide_translation | 850 H2O + 425 ATP + 425 GTP + 12 Ala-tRNA(Ala) + 12 Arg-tRNA(Arg) + 3 Asn-tRNA(Asn) + 14 Asp-tRNA(Asp) + 5 Cys-tRNA(Cys) + 11 Gln-tRNA(Gln) + 13 Glu-tRNA(Glu) + 13 Gly-tRNA(Gly) + 12 His-tRNA(His) + 16 Ile-tRNA(Ile) + 19 Leu-tRNA(Leu) + 13 Lys-tRNA(Lys) + 9 Met-tRNA(Met) + 8 Phe-tRNA(Phe) + 10 Pro-tRNA(Pro) + 14 Ser-tRNA(Ser) + 7 Thr-tRNA(Thr) + Trp-tRNA(Trp) + 7 Tyr-tRNA(Tyr) + 13 Val-tRNA(Val) → 850 H+ + 850 phosphate + 425 ADP + 425 GDP + 12 tRNA(Ala) + 12 tRNA(Arg) + 3 tRNA(Asn) + 14 tRNA(Asp) + 5 tRNA(Cys) + 11 tRNA(Gln) + 13 tRNA(Glu) + 13 tRNA(Gly) + 12 tRNA(His) + 16 tRNA(Ile) + 19 tRNA(Leu) + 13 tRNA(Lys) + 9 tRNA(Met) + 8 tRNA(Phe) + 10 tRNA(Pro) + 14 tRNA(Ser) + 7 tRNA(Thr) + tRNA(Trp) + 7 tRNA(Tyr) + 13 tRNA(Val) + YER183C_peptide | cytoplasm | - | - | -
r_YFL001W_peptide_translation | 1774 H2O + 887 ATP + 887 GTP + 25 Ala-tRNA(Ala) + 25 Arg-tRNA(Arg) + 30 Asn-tRNA(Asn) + 23 Asp-tRNA(Asp) + 9 Cys-tRNA(Cys) + 13 Gln-tRNA(Gln) + 28 Glu-tRNA(Glu) + 16 Gly-tRNA(Gly) + 8 His-tRNA(His) + 28 Ile-tRNA(Ile) + 36 Leu-tRNA(Leu) + 44 Lys-tRNA(Lys) + 12 Met-tRNA(Met) + 22 Phe-tRNA(Phe) + 20 Pro-tRNA(Pro) + 28 Ser-tRNA(Ser) + 25 Thr-tRNA(Thr) + 4 Trp-tRNA(Trp) + 16 Tyr-tRNA(Tyr) + 31 Val-tRNA(Val) → 1774 H+ + 1774 phosphate + 887 ADP + 887 GDP + 25 tRNA(Ala) + 25 tRNA(Arg) + 30 tRNA(Asn) + 23 tRNA(Asp) + 9 tRNA(Cys) + 13 tRNA(Gln) + 28 tRNA(Glu) + 16 tRNA(Gly) + 8 tRNA(His) + 28 tRNA(Ile) + 36 tRNA(Leu) + 44 tRNA(Lys) + 12 tRNA(Met) + 22 tRNA(Phe) + 20 tRNA(Pro) + 28 tRNA(Ser) + 25 tRNA(Thr) + 4 tRNA(Trp) + 16 tRNA(Tyr) + 31 tRNA(Val) + YFL001W_peptide | cytoplasm | - | - | -
r_YFL011W_peptide_translation | 2190 H2O + 1095 ATP + 1095 GTP + 32 Ala-tRNA(Ala) + 25 Arg-tRNA(Arg) + 15 Asn-tRNA(Asn) + 14 Asp-tRNA(Asp) + 12 Cys-tRNA(Cys) + 15 Gln-tRNA(Gln) + 21 Glu-tRNA(Glu) + 53 Gly-tRNA(Gly) + 2 His-tRNA(His) + 50 Ile-tRNA(Ile) + 41 Leu-tRNA(Leu) + 23 Lys-tRNA(Lys) + 19 Met-tRNA(Met) + 41 Phe-tRNA(Phe) + 20 Pro-tRNA(Pro) + 45 Ser-tRNA(Ser) + 35 Thr-tRNA(Thr) + 13 Trp-tRNA(Trp) + 23 Tyr-tRNA(Tyr) + 48 Val-tRNA(Val) → 2190 H+ + 2190 phosphate + 1095 ADP + 1095 GDP + 32 tRNA(Ala) + 25 tRNA(Arg) + 15 tRNA(Asn) + 14 tRNA(Asp) + 12 tRNA(Cys) + 15 tRNA(Gln) + 21 tRNA(Glu) + 53 tRNA(Gly) + 2 tRNA(His) + 50 tRNA(Ile) + 41 tRNA(Leu) + 23 tRNA(Lys) + 19 tRNA(Met) + 41 tRNA(Phe) + 20 tRNA(Pro) + 45 tRNA(Ser) + 35 tRNA(Thr) + 13 tRNA(Trp) + 23 tRNA(Tyr) + 48 tRNA(Val) + YFL011W_peptide | cytoplasm | - | - | -
r_YFL017C_peptide_translation | 642 H2O + 321 ATP + 321 GTP + 5 Ala-tRNA(Ala) + 5 Arg-tRNA(Arg) + 8 Asn-tRNA(Asn) + 10 Asp-tRNA(Asp) + 4 Cys-tRNA(Cys) + 6 Gln-tRNA(Gln) + 14 Glu-tRNA(Glu) + 13 Gly-tRNA(Gly) + 2 His-tRNA(His) + 17 Ile-tRNA(Ile) + 12 Leu-tRNA(Leu) + 14 Lys-tRNA(Lys) + 6 Met-tRNA(Met) + 5 Phe-tRNA(Phe) + 3 Pro-tRNA(Pro) + 5 Ser-tRNA(Ser) + 11 Thr-tRNA(Thr) + 2 Trp-tRNA(Trp) + 7 Tyr-tRNA(Tyr) + 11 Val-tRNA(Val) → 642 H+ + 642 phosphate + 321 ADP + 321 GDP + 5 tRNA(Ala) + 5 tRNA(Arg) + 8 tRNA(Asn) + 10 tRNA(Asp) + 4 tRNA(Cys) + 6 tRNA(Gln) + 14 tRNA(Glu) + 13 tRNA(Gly) + 2 tRNA(His) + 17 tRNA(Ile) + 12 tRNA(Leu) + 14 tRNA(Lys) + 6 tRNA(Met) + 5 tRNA(Phe) + 3 tRNA(Pro) + 5 tRNA(Ser) + 11 tRNA(Thr) + 2 tRNA(Trp) + 7 tRNA(Tyr) + 11 tRNA(Val) + YFL017C_peptide | cytoplasm | - | - | -
r_YFL018C_peptide_translation | 2002 H2O + 1001 ATP + 1001 GTP + 45 Ala-tRNA(Ala) + 17 Arg-tRNA(Arg) + 25 Asn-tRNA(Asn) + 24 Asp-tRNA(Asp) + 5 Cys-tRNA(Cys) + 13 Gln-tRNA(Gln) + 38 Glu-tRNA(Glu) + 48 Gly-tRNA(Gly) + 14 His-tRNA(His) + 40 Ile-tRNA(Ile) + 37 Leu-tRNA(Leu) + 47 Lys-tRNA(Lys) + 10 Met-tRNA(Met) + 17 Phe-tRNA(Phe) + 15 Pro-tRNA(Pro) + 24 Ser-tRNA(Ser) + 27 Thr-tRNA(Thr) + Trp-tRNA(Trp) + 10 Tyr-tRNA(Tyr) + 43 Val-tRNA(Val) → 2002 H+ + 2002 phosphate + 1001 ADP + 1001 GDP + 45 tRNA(Ala) + 17 tRNA(Arg) + 25 tRNA(Asn) + 24 tRNA(Asp) + 5 tRNA(Cys) + 13 tRNA(Gln) + 38 tRNA(Glu) + 48 tRNA(Gly) + 14 tRNA(His) + 40 tRNA(Ile) + 37 tRNA(Leu) + 47 tRNA(Lys) + 10 tRNA(Met) + 17 tRNA(Phe) + 15 tRNA(Pro) + 24 tRNA(Ser) + 27 tRNA(Thr) + tRNA(Trp) + 10 tRNA(Tyr) + 43 tRNA(Val) + YFL018C_peptide | cytoplasm | - | - | -
r_YFL022C_peptide_translation | 2018 H2O + 1009 ATP + 1009 GTP + 27 Ala-tRNA(Ala) + 19 Arg-tRNA(Arg) + 26 Asn-tRNA(Asn) + 35 Asp-tRNA(Asp) + Cys-tRNA(Cys) + 25 Gln-tRNA(Gln) + 38 Glu-tRNA(Glu) + 28 Gly-tRNA(Gly) + 12 His-tRNA(His) + 27 Ile-tRNA(Ile) + 58 Leu-tRNA(Leu) + 41 Lys-tRNA(Lys) + 15 Met-tRNA(Met) + 26 Phe-tRNA(Phe) + 20 Pro-tRNA(Pro) + 31 Ser-tRNA(Ser) + 30 Thr-tRNA(Thr) + 6 Trp-tRNA(Trp) + 15 Tyr-tRNA(Tyr) + 24 Val-tRNA(Val) → 2018 H+ + 2018 phosphate + 1009 ADP + 1009 GDP + 27 tRNA(Ala) + 19 tRNA(Arg) + 26 tRNA(Asn) + 35 tRNA(Asp) + tRNA(Cys) + 25 tRNA(Gln) + 38 tRNA(Glu) + 28 tRNA(Gly) + 12 tRNA(His) + 27 tRNA(Ile) + 58 tRNA(Leu) + 41 tRNA(Lys) + 15 tRNA(Met) + 26 tRNA(Phe) + 20 tRNA(Pro) + 31 tRNA(Ser) + 30 tRNA(Thr) + 6 tRNA(Trp) + 15 tRNA(Tyr) + 24 tRNA(Val) + YFL022C_peptide | cytoplasm | - | - | -
r_YFL030W_peptide_translation | 1546 H2O + 773 ATP + 773 GTP + 33 Ala-tRNA(Ala) + 13 Arg-tRNA(Arg) + 14 Asn-tRNA(Asn) + 21 Asp-tRNA(Asp) + 6 Cys-tRNA(Cys) + 11 Gln-tRNA(Gln) + 15 Glu-tRNA(Glu) + 27 Gly-tRNA(Gly) + 10 His-tRNA(His) + 23 Ile-tRNA(Ile) + 37 Leu-tRNA(Leu) + 25 Lys-tRNA(Lys) + 8 Met-tRNA(Met) + 19 Phe-tRNA(Phe) + 18 Pro-tRNA(Pro) + 38 Ser-tRNA(Ser) + 20 Thr-tRNA(Thr) + 5 Trp-tRNA(Trp) + 10 Tyr-tRNA(Tyr) + 33 Val-tRNA(Val) → 1546 H+ + 1546 phosphate + 773 ADP + 773 GDP + 33 tRNA(Ala) + 13 tRNA(Arg) + 14 tRNA(Asn) + 21 tRNA(Asp) + 6 tRNA(Cys) + 11 tRNA(Gln) + 15 tRNA(Glu) + 27 tRNA(Gly) + 10 tRNA(His) + 23 tRNA(Ile) + 37 tRNA(Leu) + 25 tRNA(Lys) + 8 tRNA(Met) + 19 tRNA(Phe) + 18 tRNA(Pro) + 38 tRNA(Ser) + 20 tRNA(Thr) + 5 tRNA(Trp) + 10 tRNA(Tyr) + 33 tRNA(Val) + YFL030W_peptide | cytoplasm | - | - | -
r_YFL045C_peptide_translation | 1022 H2O + 511 ATP + 511 GTP + 11 Ala-tRNA(Ala) + 13 Arg-tRNA(Arg) + 11 Asn-tRNA(Asn) + 16 Asp-tRNA(Asp) + 3 Cys-tRNA(Cys) + 7 Gln-tRNA(Gln) + 25 Glu-tRNA(Glu) + 20 Gly-tRNA(Gly) + 4 His-tRNA(His) + 14 Ile-tRNA(Ile) + 25 Leu-tRNA(Leu) + 19 Lys-tRNA(Lys) + 4 Met-tRNA(Met) + 20 Phe-tRNA(Phe) + 8 Pro-tRNA(Pro) + 15 Ser-tRNA(Ser) + 14 Thr-tRNA(Thr) + 2 Trp-tRNA(Trp) + 9 Tyr-tRNA(Tyr) + 15 Val-tRNA(Val) → 1022 H+ + 1022 phosphate + 511 ADP + 511 GDP + 11 tRNA(Ala) + 13 tRNA(Arg) + 11 tRNA(Asn) + 16 tRNA(Asp) + 3 tRNA(Cys) + 7 tRNA(Gln) + 25 tRNA(Glu) + 20 tRNA(Gly) + 4 tRNA(His) + 14 tRNA(Ile) + 25 tRNA(Leu) + 19 tRNA(Lys) + 4 tRNA(Met) + 20 tRNA(Phe) + 8 tRNA(Pro) + 15 tRNA(Ser) + 14 tRNA(Thr) + 2 tRNA(Trp) + 9 tRNA(Tyr) + 15 tRNA(Val) + YFL045C_peptide | cytoplasm | - | - | -
r_YFL053W_peptide_translation | 2370 H2O + 1185 ATP + 1185 GTP + 73 Ala-tRNA(Ala) + 18 Arg-tRNA(Arg) + 18 Asn-tRNA(Asn) + 33 Asp-tRNA(Asp) + 2 Cys-tRNA(Cys) + 11 Gln-tRNA(Gln) + 38 Glu-tRNA(Glu) + 66 Gly-tRNA(Gly) + 12 His-tRNA(His) + 32 Ile-tRNA(Ile) + 55 Leu-tRNA(Leu) + 41 Lys-tRNA(Lys) + 13 Met-tRNA(Met) + 13 Phe-tRNA(Phe) + 25 Pro-tRNA(Pro) + 41 Ser-tRNA(Ser) + 32 Thr-tRNA(Thr) + 3 Trp-tRNA(Trp) + 22 Tyr-tRNA(Tyr) + 44 Val-tRNA(Val) → 2370 H+ + 2370 phosphate + 1185 ADP + 1185 GDP + 73 tRNA(Ala) + 18 tRNA(Arg) + 18 tRNA(Asn) + 33 tRNA(Asp) + 2 tRNA(Cys) + 11 tRNA(Gln) + 38 tRNA(Glu) + 66 tRNA(Gly) + 12 tRNA(His) + 32 tRNA(Ile) + 55 tRNA(Leu) + 41 tRNA(Lys) + 13 tRNA(Met) + 13 tRNA(Phe) + 25 tRNA(Pro) + 41 tRNA(Ser) + 32 tRNA(Thr) + 3 tRNA(Trp) + 22 tRNA(Tyr) + 44 tRNA(Val) + YFL053W_peptide | cytoplasm | - | - | -
r_YFL054C_peptide_translation | 2590 H2O + 1295 ATP + 1295 GTP + 48 Ala-tRNA(Ala) + 33 Arg-tRNA(Arg) + 38 Asn-tRNA(Asn) + 29 Asp-tRNA(Asp) + 4 Cys-tRNA(Cys) + 16 Gln-tRNA(Gln) + 36 Glu-tRNA(Glu) + 64 Gly-tRNA(Gly) + 11 His-tRNA(His) + 36 Ile-tRNA(Ile) + 46 Leu-tRNA(Leu) + 36 Lys-tRNA(Lys) + 17 Met-tRNA(Met) + 26 Phe-tRNA(Phe) + 35 Pro-tRNA(Pro) + 65 Ser-tRNA(Ser) + 41 Thr-tRNA(Thr) + 13 Trp-tRNA(Trp) + 20 Tyr-tRNA(Tyr) + 33 Val-tRNA(Val) → 2590 H+ + 2590 phosphate + 1295 ADP + 1295 GDP + 48 tRNA(Ala) + 33 tRNA(Arg) + 38 tRNA(Asn) + 29 tRNA(Asp) + 4 tRNA(Cys) + 16 tRNA(Gln) + 36 tRNA(Glu) + 64 tRNA(Gly) + 11 tRNA(His) + 36 tRNA(Ile) + 46 tRNA(Leu) + 36 tRNA(Lys) + 17 tRNA(Met) + 26 tRNA(Phe) + 35 tRNA(Pro) + 65 tRNA(Ser) + 41 tRNA(Thr) + 13 tRNA(Trp) + 20 tRNA(Tyr) + 33 tRNA(Val) + YFL054C_peptide | cytoplasm | - | - | -
r_YFL055W_peptide_translation | 2238 H2O + 1119 ATP + 1119 GTP + 56 Ala-tRNA(Ala) + 22 Arg-tRNA(Arg) + 22 Asn-tRNA(Asn) + 20 Asp-tRNA(Asp) + 5 Cys-tRNA(Cys) + 8 Gln-tRNA(Gln) + 21 Glu-tRNA(Glu) + 49 Gly-tRNA(Gly) + 9 His-tRNA(His) + 50 Ile-tRNA(Ile) + 59 Leu-tRNA(Leu) + 19 Lys-tRNA(Lys) + 7 Met-tRNA(Met) + 35 Phe-tRNA(Phe) + 24 Pro-tRNA(Pro) + 42 Ser-tRNA(Ser) + 25 Thr-tRNA(Thr) + 12 Trp-tRNA(Trp) + 27 Tyr-tRNA(Tyr) + 47 Val-tRNA(Val) → 2238 H+ + 2238 phosphate + 1119 ADP + 1119 GDP + 56 tRNA(Ala) + 22 tRNA(Arg) + 22 tRNA(Asn) + 20 tRNA(Asp) + 5 tRNA(Cys) + 8 tRNA(Gln) + 21 tRNA(Glu) + 49 tRNA(Gly) + 9 tRNA(His) + 50 tRNA(Ile) + 59 tRNA(Leu) + 19 tRNA(Lys) + 7 tRNA(Met) + 35 tRNA(Phe) + 24 tRNA(Pro) + 42 tRNA(Ser) + 25 tRNA(Thr) + 12 tRNA(Trp) + 27 tRNA(Tyr) + 47 tRNA(Val) + YFL055W_peptide | cytoplasm | - | - | -
r_YFL058W_peptide_translation | 1366 H2O + 683 ATP + 683 GTP + 24 Ala-tRNA(Ala) + 11 Arg-tRNA(Arg) + 10 Asn-tRNA(Asn) + 19 Asp-tRNA(Asp) + 10 Cys-tRNA(Cys) + 14 Gln-tRNA(Gln) + 23 Glu-tRNA(Glu) + 23 Gly-tRNA(Gly) + 5 His-tRNA(His) + 21 Ile-tRNA(Ile) + 33 Leu-tRNA(Leu) + 34 Lys-tRNA(Lys) + 10 Met-tRNA(Met) + 13 Phe-tRNA(Phe) + 18 Pro-tRNA(Pro) + 15 Ser-tRNA(Ser) + 17 Thr-tRNA(Thr) + 4 Trp-tRNA(Trp) + 20 Tyr-tRNA(Tyr) + 17 Val-tRNA(Val) → 1366 H+ + 1366 phosphate + 683 ADP + 683 GDP + 24 tRNA(Ala) + 11 tRNA(Arg) + 10 tRNA(Asn) + 19 tRNA(Asp) + 10 tRNA(Cys) + 14 tRNA(Gln) + 23 tRNA(Glu) + 23 tRNA(Gly) + 5 tRNA(His) + 21 tRNA(Ile) + 33 tRNA(Leu) + 34 tRNA(Lys) + 10 tRNA(Met) + 13 tRNA(Phe) + 18 tRNA(Pro) + 15 tRNA(Ser) + 17 tRNA(Thr) + 4 tRNA(Trp) + 20 tRNA(Tyr) + 17 tRNA(Val) + YFL058W_peptide | cytoplasm | - | - | -
r_YFL059W_peptide_translation | 1198 H2O + 599 ATP + 599 GTP + 34 Ala-tRNA(Ala) + 11 Arg-tRNA(Arg) + 7 Asn-tRNA(Asn) + 15 Asp-tRNA(Asp) + 5 Cys-tRNA(Cys) + 10 Gln-tRNA(Gln) + 26 Glu-tRNA(Glu) + 26 Gly-tRNA(Gly) + 6 His-tRNA(His) + 22 Ile-tRNA(Ile) + 23 Leu-tRNA(Leu) + 22 Lys-tRNA(Lys) + 13 Met-tRNA(Met) + 8 Phe-tRNA(Phe) + 11 Pro-tRNA(Pro) + 16 Ser-tRNA(Ser) + 14 Thr-tRNA(Thr) + 2 Trp-tRNA(Trp) + 3 Tyr-tRNA(Tyr) + 25 Val-tRNA(Val) → 1198 H+ + 1198 phosphate + 599 ADP + 599 GDP + 34 tRNA(Ala) + 11 tRNA(Arg) + 7 tRNA(Asn) + 15 tRNA(Asp) + 5 tRNA(Cys) + 10 tRNA(Gln) + 26 tRNA(Glu) + 26 tRNA(Gly) + 6 tRNA(His) + 22 tRNA(Ile) + 23 tRNA(Leu) + 22 tRNA(Lys) + 13 tRNA(Met) + 8 tRNA(Phe) + 11 tRNA(Pro) + 16 tRNA(Ser) + 14 tRNA(Thr) + 2 tRNA(Trp) + 3 tRNA(Tyr) + 25 tRNA(Val) + YFL059W_peptide | cytoplasm | - | - | -
r_YFL060C_peptide_translation | 894 H2O + 447 ATP + 447 GTP + 17 Ala-tRNA(Ala) + 9 Arg-tRNA(Arg) + 13 Asn-tRNA(Asn) + 12 Asp-tRNA(Asp) + 5 Cys-tRNA(Cys) + 10 Gln-tRNA(Gln) + 14 Glu-tRNA(Glu) + 11 Gly-tRNA(Gly) + 7 His-tRNA(His) + 16 Ile-tRNA(Ile) + 20 Leu-tRNA(Leu) + 17 Lys-tRNA(Lys) + 4 Met-tRNA(Met) + 13 Phe-tRNA(Phe) + 7 Pro-tRNA(Pro) + 11 Ser-tRNA(Ser) + 10 Thr-tRNA(Thr) + 2 Trp-tRNA(Trp) + 6 Tyr-tRNA(Tyr) + 19 Val-tRNA(Val) → 894 H+ + 894 phosphate + 447 ADP + 447 GDP + 17 tRNA(Ala) + 9 tRNA(Arg) + 13 tRNA(Asn) + 12 tRNA(Asp) + 5 tRNA(Cys) + 10 tRNA(Gln) + 14 tRNA(Glu) + 11 tRNA(Gly) + 7 tRNA(His) + 16 tRNA(Ile) + 20 tRNA(Leu) + 17 tRNA(Lys) + 4 tRNA(Met) + 13 tRNA(Phe) + 7 tRNA(Pro) + 11 tRNA(Ser) + 10 tRNA(Thr) + 2 tRNA(Trp) + 6 tRNA(Tyr) + 19 tRNA(Val) + YFL060C_peptide | cytoplasm | - | - | -
r_YFL061W_peptide_translation | 906 H2O + 453 ATP + 453 GTP + 18 Ala-tRNA(Ala) + 13 Arg-tRNA(Arg) + 12 Asn-tRNA(Asn) + 14 Asp-tRNA(Asp) + 3 Cys-tRNA(Cys) + 8 Gln-tRNA(Gln) + 11 Glu-tRNA(Glu) + 12 Gly-tRNA(Gly) + 6 His-tRNA(His) + 14 Ile-tRNA(Ile) + 19 Leu-tRNA(Leu) + 7 Lys-tRNA(Lys) + 4 Met-tRNA(Met) + 9 Phe-tRNA(Phe) + 11 Pro-tRNA(Pro) + 13 Ser-tRNA(Ser) + 20 Thr-tRNA(Thr) + 3 Trp-tRNA(Trp) + 9 Tyr-tRNA(Tyr) + 20 Val-tRNA(Val) → 906 H+ + 906 phosphate + 453 ADP + 453 GDP + 18 tRNA(Ala) + 13 tRNA(Arg) + 12 tRNA(Asn) + 14 tRNA(Asp) + 3 tRNA(Cys) + 8 tRNA(Gln) + 11 tRNA(Glu) + 12 tRNA(Gly) + 6 tRNA(His) + 14 tRNA(Ile) + 19 tRNA(Leu) + 7 tRNA(Lys) + 4 tRNA(Met) + 9 tRNA(Phe) + 11 tRNA(Pro) + 13 tRNA(Ser) + 20 tRNA(Thr) + 3 tRNA(Trp) + 9 tRNA(Tyr) + 20 tRNA(Val) + YFL061W_peptide | cytoplasm | - | - | -
r_YFR015C_peptide_translation | 2838 H2O + 1419 ATP + 1419 GTP + 47 Ala-tRNA(Ala) + 39 Arg-tRNA(Arg) + 43 Asn-tRNA(Asn) + 50 Asp-tRNA(Asp) + 7 Cys-tRNA(Cys) + 18 Gln-tRNA(Gln) + 48 Glu-tRNA(Glu) + 43 Gly-tRNA(Gly) + 21 His-tRNA(His) + 34 Ile-tRNA(Ile) + 72 Leu-tRNA(Leu) + 41 Lys-tRNA(Lys) + 14 Met-tRNA(Met) + 34 Phe-tRNA(Phe) + 29 Pro-tRNA(Pro) + 37 Ser-tRNA(Ser) + 38 Thr-tRNA(Thr) + 8 Trp-tRNA(Trp) + 31 Tyr-tRNA(Tyr) + 55 Val-tRNA(Val) → 2838 H+ + 2838 phosphate + 1419 ADP + 1419 GDP + 47 tRNA(Ala) + 39 tRNA(Arg) + 43 tRNA(Asn) + 50 tRNA(Asp) + 7 tRNA(Cys) + 18 tRNA(Gln) + 48 tRNA(Glu) + 43 tRNA(Gly) + 21 tRNA(His) + 34 tRNA(Ile) + 72 tRNA(Leu) + 41 tRNA(Lys) + 14 tRNA(Met) + 34 tRNA(Phe) + 29 tRNA(Pro) + 37 tRNA(Ser) + 38 tRNA(Thr) + 8 tRNA(Trp) + 31 tRNA(Tyr) + 55 tRNA(Val) + YFR015C_peptide | cytoplasm | - | - | -
r_YFR019W_peptide_translation | 9118 H2O + 4559 ATP + 4559 GTP + 93 Ala-tRNA(Ala) + 106 Arg-tRNA(Arg) + 184 Asn-tRNA(Asn) + 133 Asp-tRNA(Asp) + 26 Cys-tRNA(Cys) + 79 Gln-tRNA(Gln) + 130 Glu-tRNA(Glu) + 88 Gly-tRNA(Gly) + 60 His-tRNA(His) + 140 Ile-tRNA(Ile) + 190 Leu-tRNA(Leu) + 174 Lys-tRNA(Lys) + 43 Met-tRNA(Met) + 83 Phe-tRNA(Phe) + 106 Pro-tRNA(Pro) + 279 Ser-tRNA(Ser) + 165 Thr-tRNA(Thr) + 18 Trp-tRNA(Trp) + 79 Tyr-tRNA(Tyr) + 103 Val-tRNA(Val) → 9118 H+ + 9118 phosphate + 4559 ADP + 4559 GDP + 93 tRNA(Ala) + 106 tRNA(Arg) + 184 tRNA(Asn) + 133 tRNA(Asp) + 26 tRNA(Cys) + 79 tRNA(Gln) + 130 tRNA(Glu) + 88 tRNA(Gly) + 60 tRNA(His) + 140 tRNA(Ile) + 190 tRNA(Leu) + 174 tRNA(Lys) + 43 tRNA(Met) + 83 tRNA(Phe) + 106 tRNA(Pro) + 279 tRNA(Ser) + 165 tRNA(Thr) + 18 tRNA(Trp) + 79 tRNA(Tyr) + 103 tRNA(Val) + YFR019W_peptide | cytoplasm | - | - | -
r_YFR025C_peptide_translation | 1346 H2O + 673 ATP + 673 GTP + 13 Ala-tRNA(Ala) + 10 Arg-tRNA(Arg) + 21 Asn-tRNA(Asn) + 21 Asp-tRNA(Asp) + 8 Cys-tRNA(Cys) + 14 Gln-tRNA(Gln) + 24 Glu-tRNA(Glu) + 14 Gly-tRNA(Gly) + 16 His-tRNA(His) + 23 Ile-tRNA(Ile) + 30 Leu-tRNA(Leu) + 21 Lys-tRNA(Lys) + 8 Met-tRNA(Met) + 16 Phe-tRNA(Phe) + 15 Pro-tRNA(Pro) + 25 Ser-tRNA(Ser) + 11 Thr-tRNA(Thr) + 3 Trp-tRNA(Trp) + 16 Tyr-tRNA(Tyr) + 27 Val-tRNA(Val) → 1346 H+ + 1346 phosphate + 673 ADP + 673 GDP + 13 tRNA(Ala) + 10 tRNA(Arg) + 21 tRNA(Asn) + 21 tRNA(Asp) + 8 tRNA(Cys) + 14 tRNA(Gln) + 24 tRNA(Glu) + 14 tRNA(Gly) + 16 tRNA(His) + 23 tRNA(Ile) + 30 tRNA(Leu) + 21 tRNA(Lys) + 8 tRNA(Met) + 16 tRNA(Phe) + 15 tRNA(Pro) + 25 tRNA(Ser) + 11 tRNA(Thr) + 3 tRNA(Trp) + 16 tRNA(Tyr) + 27 tRNA(Val) + YFR025C_peptide | cytoplasm | - | - | -
r_YFR030W_peptide_translation | 4146 H2O + 2073 ATP + 2073 GTP + 81 Ala-tRNA(Ala) + 28 Arg-tRNA(Arg) + 52 Asn-tRNA(Asn) + 58 Asp-tRNA(Asp) + 2 Cys-tRNA(Cys) + 29 Gln-tRNA(Gln) + 77 Glu-tRNA(Glu) + 55 Gly-tRNA(Gly) + 15 His-tRNA(His) + 73 Ile-tRNA(Ile) + 102 Leu-tRNA(Leu) + 77 Lys-tRNA(Lys) + 6 Met-tRNA(Met) + 59 Phe-tRNA(Phe) + 50 Pro-tRNA(Pro) + 94 Ser-tRNA(Ser) + 49 Thr-tRNA(Thr) + 9 Trp-tRNA(Trp) + 38 Tyr-tRNA(Tyr) + 82 Val-tRNA(Val) → 4146 H+ + 4146 phosphate + 2073 ADP + 2073 GDP + 81 tRNA(Ala) + 28 tRNA(Arg) + 52 tRNA(Asn) + 58 tRNA(Asp) + 2 tRNA(Cys) + 29 tRNA(Gln) + 77 tRNA(Glu) + 55 tRNA(Gly) + 15 tRNA(His) + 73 tRNA(Ile) + 102 tRNA(Leu) + 77 tRNA(Lys) + 6 tRNA(Met) + 59 tRNA(Phe) + 50 tRNA(Pro) + 94 tRNA(Ser) + 49 tRNA(Thr) + 9 tRNA(Trp) + 38 tRNA(Tyr) + 82 tRNA(Val) + YFR030W_peptide | cytoplasm | - | - | -
r_YFR033C_peptide_translation | 594 H2O + 297 ATP + 297 GTP + 10 Ala-tRNA(Ala) + 3 Arg-tRNA(Arg) + 3 Asn-tRNA(Asn) + 22 Asp-tRNA(Asp) + 2 Cys-tRNA(Cys) + 8 Gln-tRNA(Gln) + 36 Glu-tRNA(Glu) + 6 Gly-tRNA(Gly) + 7 His-tRNA(His) + 2 Ile-tRNA(Ile) + 11 Leu-tRNA(Leu) + 9 Lys-tRNA(Lys) + 3 Met-tRNA(Met) + 4 Phe-tRNA(Phe) + 3 Pro-tRNA(Pro) + 5 Thr-tRNA(Thr) + Trp-tRNA(Trp) + 4 Tyr-tRNA(Tyr) + 9 Val-tRNA(Val) → 594 H+ + 594 phosphate + 297 ADP + 297 GDP + 10 tRNA(Ala) + 3 tRNA(Arg) + 3 tRNA(Asn) + 22 tRNA(Asp) + 2 tRNA(Cys) + 8 tRNA(Gln) + 36 tRNA(Glu) + 6 tRNA(Gly) + 7 tRNA(His) + 2 tRNA(Ile) + 11 tRNA(Leu) + 9 tRNA(Lys) + 3 tRNA(Met) + 4 tRNA(Phe) + 3 tRNA(Pro) + 5 tRNA(Thr) + tRNA(Trp) + 4 tRNA(Tyr) + 9 tRNA(Val) + YFR033C_peptide | cytoplasm | - | - | -
r_YFR044C_peptide_translation | 1930 H2O + 965 ATP + 965 GTP + 29 Ala-tRNA(Ala) + 11 Arg-tRNA(Arg) + 14 Asn-tRNA(Asn) + 35 Asp-tRNA(Asp) + 5 Cys-tRNA(Cys) + 16 Gln-tRNA(Gln) + 27 Glu-tRNA(Glu) + 38 Gly-tRNA(Gly) + 9 His-tRNA(His) + 30 Ile-tRNA(Ile) + 44 Leu-tRNA(Leu) + 40 Lys-tRNA(Lys) + 13 Met-tRNA(Met) + 23 Phe-tRNA(Phe) + 26 Pro-tRNA(Pro) + 44 Ser-tRNA(Ser) + 25 Thr-tRNA(Thr) + 5 Trp-tRNA(Trp) + 15 Tyr-tRNA(Tyr) + 33 Val-tRNA(Val) → 1930 H+ + 1930 phosphate + 965 ADP + 965 GDP + 29 tRNA(Ala) + 11 tRNA(Arg) + 14 tRNA(Asn) + 35 tRNA(Asp) + 5 tRNA(Cys) + 16 tRNA(Gln) + 27 tRNA(Glu) + 38 tRNA(Gly) + 9 tRNA(His) + 30 tRNA(Ile) + 44 tRNA(Leu) + 40 tRNA(Lys) + 13 tRNA(Met) + 23 tRNA(Phe) + 26 tRNA(Pro) + 44 tRNA(Ser) + 25 tRNA(Thr) + 5 tRNA(Trp) + 15 tRNA(Tyr) + 33 tRNA(Val) + YFR044C_peptide | cytoplasm | - | - | -
r_YFR047C_peptide_translation | 1186 H2O + 593 ATP + 593 GTP + 22 Ala-tRNA(Ala) + 9 Arg-tRNA(Arg) + 15 Asn-tRNA(Asn) + 18 Asp-tRNA(Asp) + 9 Cys-tRNA(Cys) + 7 Gln-tRNA(Gln) + 19 Glu-tRNA(Glu) + 25 Gly-tRNA(Gly) + 7 His-tRNA(His) + 17 Ile-tRNA(Ile) + 31 Leu-tRNA(Leu) + 21 Lys-tRNA(Lys) + 8 Met-tRNA(Met) + 10 Phe-tRNA(Phe) + 8 Pro-tRNA(Pro) + 23 Ser-tRNA(Ser) + 15 Thr-tRNA(Thr) + 5 Trp-tRNA(Trp) + 8 Tyr-tRNA(Tyr) + 19 Val-tRNA(Val) → 1186 H+ + 1186 phosphate + 593 ADP + 593 GDP + 22 tRNA(Ala) + 9 tRNA(Arg) + 15 tRNA(Asn) + 18 tRNA(Asp) + 9 tRNA(Cys) + 7 tRNA(Gln) + 19 tRNA(Glu) + 25 tRNA(Gly) + 7 tRNA(His) + 17 tRNA(Ile) + 31 tRNA(Leu) + 21 tRNA(Lys) + 8 tRNA(Met) + 10 tRNA(Phe) + 8 tRNA(Pro) + 23 tRNA(Ser) + 15 tRNA(Thr) + 5 tRNA(Trp) + 8 tRNA(Tyr) + 19 tRNA(Val) + YFR047C_peptide | cytoplasm | - | - | -
r_YFR053C_peptide_translation | 1946 H2O + 973 ATP + 973 GTP + 32 Ala-tRNA(Ala) + 18 Arg-tRNA(Arg) + 18 Asn-tRNA(Asn) + 36 Asp-tRNA(Asp) + 4 Cys-tRNA(Cys) + 15 Gln-tRNA(Gln) + 35 Glu-tRNA(Glu) + 42 Gly-tRNA(Gly) + 9 His-tRNA(His) + 33 Ile-tRNA(Ile) + 48 Leu-tRNA(Leu) + 39 Lys-tRNA(Lys) + 14 Met-tRNA(Met) + 17 Phe-tRNA(Phe) + 25 Pro-tRNA(Pro) + 24 Ser-tRNA(Ser) + 29 Thr-tRNA(Thr) + 4 Trp-tRNA(Trp) + 16 Tyr-tRNA(Tyr) + 28 Val-tRNA(Val) → 1946 H+ + 1946 phosphate + 973 ADP + 973 GDP + 32 tRNA(Ala) + 18 tRNA(Arg) + 18 tRNA(Asn) + 36 tRNA(Asp) + 4 tRNA(Cys) + 15 tRNA(Gln) + 35 tRNA(Glu) + 42 tRNA(Gly) + 9 tRNA(His) + 33 tRNA(Ile) + 48 tRNA(Leu) + 39 tRNA(Lys) + 14 tRNA(Met) + 17 tRNA(Phe) + 25 tRNA(Pro) + 24 tRNA(Ser) + 29 tRNA(Thr) + 4 tRNA(Trp) + 16 tRNA(Tyr) + 28 tRNA(Val) + YFR053C_peptide | cytoplasm | - | - | -
r_YFR055W_peptide_translation | 1366 H2O + 683 ATP + 683 GTP + 25 Ala-tRNA(Ala) + 13 Arg-tRNA(Arg) + 9 Asn-tRNA(Asn) + 21 Asp-tRNA(Asp) + 4 Cys-tRNA(Cys) + 6 Gln-tRNA(Gln) + 20 Glu-tRNA(Glu) + 36 Gly-tRNA(Gly) + 9 His-tRNA(His) + 18 Ile-tRNA(Ile) + 44 Leu-tRNA(Leu) + 21 Lys-tRNA(Lys) + 10 Met-tRNA(Met) + 11 Phe-tRNA(Phe) + 14 Pro-tRNA(Pro) + 24 Ser-tRNA(Ser) + 22 Thr-tRNA(Thr) + 6 Trp-tRNA(Trp) + 9 Tyr-tRNA(Tyr) + 19 Val-tRNA(Val) → 1366 H+ + 1366 phosphate + 683 ADP + 683 GDP + 25 tRNA(Ala) + 13 tRNA(Arg) + 9 tRNA(Asn) + 21 tRNA(Asp) + 4 tRNA(Cys) + 6 tRNA(Gln) + 20 tRNA(Glu) + 36 tRNA(Gly) + 9 tRNA(His) + 18 tRNA(Ile) + 44 tRNA(Leu) + 21 tRNA(Lys) + 10 tRNA(Met) + 11 tRNA(Phe) + 14 tRNA(Pro) + 24 tRNA(Ser) + 22 tRNA(Thr) + 6 tRNA(Trp) + 9 tRNA(Tyr) + 19 tRNA(Val) + YFR055W_peptide | cytoplasm | - | - | -
r_YGL001C_peptide_translation | 1402 H2O + 701 ATP + 701 GTP + 27 Ala-tRNA(Ala) + 11 Arg-tRNA(Arg) + 20 Asn-tRNA(Asn) + 28 Asp-tRNA(Asp) + 5 Cys-tRNA(Cys) + 10 Gln-tRNA(Gln) + 13 Glu-tRNA(Glu) + 26 Gly-tRNA(Gly) + 10 His-tRNA(His) + 26 Ile-tRNA(Ile) + 26 Leu-tRNA(Leu) + 26 Lys-tRNA(Lys) + 9 Met-tRNA(Met) + 16 Phe-tRNA(Phe) + 19 Pro-tRNA(Pro) + 15 Ser-tRNA(Ser) + 18 Thr-tRNA(Thr) + 6 Trp-tRNA(Trp) + 10 Tyr-tRNA(Tyr) + 29 Val-tRNA(Val) → 1402 H+ + 1402 phosphate + 701 ADP + 701 GDP + 27 tRNA(Ala) + 11 tRNA(Arg) + 20 tRNA(Asn) + 28 tRNA(Asp) + 5 tRNA(Cys) + 10 tRNA(Gln) + 13 tRNA(Glu) + 26 tRNA(Gly) + 10 tRNA(His) + 26 tRNA(Ile) + 26 tRNA(Leu) + 26 tRNA(Lys) + 9 tRNA(Met) + 16 tRNA(Phe) + 19 tRNA(Pro) + 15 tRNA(Ser) + 18 tRNA(Thr) + 6 tRNA(Trp) + 10 tRNA(Tyr) + 29 tRNA(Val) + YGL001C_peptide | cytoplasm | - | - | -
r_YGL006W_peptide_translation | 4698 H2O + 2349 ATP + 2349 GTP + 76 Ala-tRNA(Ala) + 54 Arg-tRNA(Arg) + 73 Asn-tRNA(Asn) + 73 Asp-tRNA(Asp) + 17 Cys-tRNA(Cys) + 43 Gln-tRNA(Gln) + 64 Glu-tRNA(Glu) + 66 Gly-tRNA(Gly) + 13 His-tRNA(His) + 80 Ile-tRNA(Ile) + 119 Leu-tRNA(Leu) + 83 Lys-tRNA(Lys) + 29 Met-tRNA(Met) + 61 Phe-tRNA(Phe) + 39 Pro-tRNA(Pro) + 102 Ser-tRNA(Ser) + 62 Thr-tRNA(Thr) + 11 Trp-tRNA(Trp) + 25 Tyr-tRNA(Tyr) + 84 Val-tRNA(Val) → 4698 H+ + 4698 phosphate + 2349 ADP + 2349 GDP + 76 tRNA(Ala) + 54 tRNA(Arg) + 73 tRNA(Asn) + 73 tRNA(Asp) + 17 tRNA(Cys) + 43 tRNA(Gln) + 64 tRNA(Glu) + 66 tRNA(Gly) + 13 tRNA(His) + 80 tRNA(Ile) + 119 tRNA(Leu) + 83 tRNA(Lys) + 29 tRNA(Met) + 61 tRNA(Phe) + 39 tRNA(Pro) + 102 tRNA(Ser) + 62 tRNA(Thr) + 11 tRNA(Trp) + 25 tRNA(Tyr) + 84 tRNA(Val) + YGL006W_peptide | cytoplasm | - | - | -
r_YGL008C_peptide_translation | 3678 H2O + 1839 ATP + 1839 GTP + 90 Ala-tRNA(Ala) + 33 Arg-tRNA(Arg) + 26 Asn-tRNA(Asn) + 59 Asp-tRNA(Asp) + 9 Cys-tRNA(Cys) + 27 Gln-tRNA(Gln) + 54 Glu-tRNA(Glu) + 76 Gly-tRNA(Gly) + 14 His-tRNA(His) + 64 Ile-tRNA(Ile) + 86 Leu-tRNA(Leu) + 48 Lys-tRNA(Lys) + 25 Met-tRNA(Met) + 38 Phe-tRNA(Phe) + 36 Pro-tRNA(Pro) + 59 Ser-tRNA(Ser) + 57 Thr-tRNA(Thr) + 15 Trp-tRNA(Trp) + 22 Tyr-tRNA(Tyr) + 81 Val-tRNA(Val) → 3678 H+ + 3678 phosphate + 1839 ADP + 1839 GDP + 90 tRNA(Ala) + 33 tRNA(Arg) + 26 tRNA(Asn) + 59 tRNA(Asp) + 9 tRNA(Cys) + 27 tRNA(Gln) + 54 tRNA(Glu) + 76 tRNA(Gly) + 14 tRNA(His) + 64 tRNA(Ile) + 86 tRNA(Leu) + 48 tRNA(Lys) + 25 tRNA(Met) + 38 tRNA(Phe) + 36 tRNA(Pro) + 59 tRNA(Ser) + 57 tRNA(Thr) + 15 tRNA(Trp) + 22 tRNA(Tyr) + 81 tRNA(Val) + YGL008C_peptide | cytoplasm | - | - | -
r_YGL009C_peptide_translation | 3122 H2O + 1561 ATP + 1561 GTP + 61 Ala-tRNA(Ala) + 33 Arg-tRNA(Arg) + 29 Asn-tRNA(Asn) + 55 Asp-tRNA(Asp) + 11 Cys-tRNA(Cys) + 26 Gln-tRNA(Gln) + 55 Glu-tRNA(Glu) + 63 Gly-tRNA(Gly) + 17 His-tRNA(His) + 55 Ile-tRNA(Ile) + 58 Leu-tRNA(Leu) + 60 Lys-tRNA(Lys) + 16 Met-tRNA(Met) + 33 Phe-tRNA(Phe) + 40 Pro-tRNA(Pro) + 47 Ser-tRNA(Ser) + 48 Thr-tRNA(Thr) + 8 Trp-tRNA(Trp) + 17 Tyr-tRNA(Tyr) + 48 Val-tRNA(Val) → 3122 H+ + 3122 phosphate + 1561 ADP + 1561 GDP + 61 tRNA(Ala) + 33 tRNA(Arg) + 29 tRNA(Asn) + 55 tRNA(Asp) + 11 tRNA(Cys) + 26 tRNA(Gln) + 55 tRNA(Glu) + 63 tRNA(Gly) + 17 tRNA(His) + 55 tRNA(Ile) + 58 tRNA(Leu) + 60 tRNA(Lys) + 16 tRNA(Met) + 33 tRNA(Phe) + 40 tRNA(Pro) + 47 tRNA(Ser) + 48 tRNA(Thr) + 8 tRNA(Trp) + 17 tRNA(Tyr) + 48 tRNA(Val) + YGL009C_peptide | cytoplasm | - | - | -
r_YGL012W_peptide_translation | 1898 H2O + 949 ATP + 949 GTP + 24 Ala-tRNA(Ala) + 12 Arg-tRNA(Arg) + 16 Asn-tRNA(Asn) + 15 Asp-tRNA(Asp) + 12 Cys-tRNA(Cys) + 15 Gln-tRNA(Gln) + 17 Glu-tRNA(Glu) + 30 Gly-tRNA(Gly) + 15 His-tRNA(His) + 28 Ile-tRNA(Ile) + 52 Leu-tRNA(Leu) + 30 Lys-tRNA(Lys) + 16 Met-tRNA(Met) + 39 Phe-tRNA(Phe) + 23 Pro-tRNA(Pro) + 16 Ser-tRNA(Ser) + 29 Thr-tRNA(Thr) + 20 Trp-tRNA(Trp) + 38 Tyr-tRNA(Tyr) + 27 Val-tRNA(Val) → 1898 H+ + 1898 phosphate + 949 ADP + 949 GDP + 24 tRNA(Ala) + 12 tRNA(Arg) + 16 tRNA(Asn) + 15 tRNA(Asp) + 12 tRNA(Cys) + 15 tRNA(Gln) + 17 tRNA(Glu) + 30 tRNA(Gly) + 15 tRNA(His) + 28 tRNA(Ile) + 52 tRNA(Leu) + 30 tRNA(Lys) + 16 tRNA(Met) + 39 tRNA(Phe) + 23 tRNA(Pro) + 16 tRNA(Ser) + 29 tRNA(Thr) + 20 tRNA(Trp) + 38 tRNA(Tyr) + 27 tRNA(Val) + YGL012W_peptide | cytoplasm | - | - | -